Flavonoid, isoflavonoid, and polyphenol metabolism in Helicobacter pylori CPY3281
Subsystem of AGORA2 Helicobacter pylori CPY3281, a genome-scale metabolic model of Helicobacter pylori CPY3281, version 2.01. It holds 13 reactions and 8 genes.
Reactions are grouped by the subsystem they have in other AGORA2 strains.

reaction | equation | compartment | EC | gene rule | PMID
GCNCNR: Gamma-Coniceine reductase | gamma-Coniceine + NADPH <=> Coniine + NADP+ | cytoplasm | - | WP_001169309.1 | -
HCCOAHCLT: hydroxycinnamoyl-CoA:anthocyanidin 3,5-diglucoside 5-O-glucoside-6-O-hydroxycinnamoyltransferase | Caffeoyl-CoA + Pelargonidin 3,5-di-beta-D-glucoside <=> CoA + H+ + Pelargonidin 3-glucoside 5-caffeoylglucoside | cytoplasm | - | DV60_RS06450 | -
HCCOAHCMLT: hydroxycinnamoyl-CoA:anthocyanidin 3,5-diglucoside 5-O-glucoside-6-O-hydroxycinnamoyltransferase | Caffeoyl-CoA + Delphinidin 3,5-diglucoside <=> CoA + Delphinidin 3-glucoside 5-caffoyl-glucoside + H+ | cytoplasm | - | DV60_RS06450 | -
HCCOAHCT: hydroxycinnamoyl-CoA:anthocyanidin 3,5-diglucoside 5-O-glucoside-6-O-hydroxycinnamoyltransferase | 4-coumaroyl-CoA(4-) + Pelargonidin 3,5-di-beta-D-glucoside <=> Pelargonidin 3-O-beta-D-glucoside 5-O-(6-coumaroyl-beta-D-glucoside) + CoA | cytoplasm | - | DV60_RS06450 | -
HCLCOAHCT: hydroxycinnamoyl-CoA:anthocyanidin 3,5-diglucoside 5-O-glucoside-6-O-hydroxycinnamoyltransferase | 4-coumaroyl-CoA(4-) + Delphinidin 3,5-diglucoside <=> Delphinidin 3-O-beta-D-glucoside 5-O-(6-coumaroyl-beta-D-glucoside) + CoA | cytoplasm | - | DV60_RS06450 | -
HCMLCOAHCLT: hydroxycinnamoyl-CoA:anthocyanidin 3,5-diglucoside 5-O-glucoside-6-O-hydroxycinnamoyltransferase | Caffeoyl-CoA + Cyanin <=> Cyanidin 3-glucoside 5-caffeoylglucoside + CoA + H+ | cytoplasm | - | DV60_RS06450 | -
HCMLCOAHCT: hydroxycinnamoyl-CoA:anthocyanidin 3,5-diglucoside 5-O-glucoside-6-O-hydroxycinnamoyltransferase | 4-coumaroyl-CoA(4-) + Cyanin <=> Cyanidin 3-O-beta-D-glucoside 5-O-(6-coumaroyl-beta-D-glucoside) + CoA | cytoplasm | - | DV60_RS06450 | -
MCOAMT: Malonyl-CoA:anthranilate N-malonyltransferase | anthranilate + Malonyl-CoA <=> CoA + N-Malonylanthranilate | cytoplasm | - | DV60_RS06185 | -
MDHHTMT: S-adenosyl-L-methionine:16-methoxy-2,3-dihydro-3-hydroxytabersonine N-methyltransferase | 16-Methoxy-2,3-dihydro-3-hydroxytabersonine + S-Adenosyl-L-methionine <=> S-Adenosyl-L-homocysteine + Deacetoxyvindoline + H+ | cytoplasm | - | WP_000062705.1 or DV60_RS04655 | -
SMTHFMT: S-Adenosyl-L-methionine:5,7,4-trihydroxyflavone 4-O-methyltransferase | S-Adenosyl-L-methionine + Apigenin <=> Acacetin + S-Adenosyl-L-homocysteine + H+ | cytoplasm | - | DV60_RS05450 | -
MNDLTOR: (R)-mandelate:NAD+ 2-oxidoreductase | NAD+ + (R)-Mandelate <=> Benzoylformate + H+ + NADH | cytoplasm | - | WP_000860960.1 or DV60_RS08440 | -
RCTRNLOR: (R)-(+)-Citronellal:NAD+ Oxidoreductase | H2O + NAD+ + (R)-(+)-Citronellal <=> Citronellate + 2 H+ + NADH | cytoplasm | - | WP_000860960.1 or DV60_RS08440 | -
SCTRNLOR: (S)-(-)-Citronellal:NAD+ Oxidoreductase | H2O + NAD+ + (S)-3,7-Dimethyloct-6-enal <=> Citronellate + 2 H+ + NADH | cytoplasm | - | WP_000860960.1 or DV60_RS08440 | -